Cardiolipin Biosynthesis CL(14:0/14:0/i-21:0/24:0) (SMP0199321)

Organism: Homo sapiens
Category: Metabolic

Summary:
Cardiolipin (CL) is an important component of the inner mitochondrial membrane where it constitutes about 20% of the total lipid composition. It is essential for the optimal function of numerous enzymes that are involved in mitochondrial energy metabolism (Wikipedia). Cardiolipin biosynthesis occurs mainly in the mitochondria, but there also exists an alternative synthesis route for CDP-diacylglycerol that takes place in the endoplasmic reticulum. This second route may supplement this pathway. All membrane-localized enzymes are coloured dark green in the image. First, dihydroxyacetone phosphate (or glycerone phosphate) from glycolysis is used by the cytosolic enzyme glycerol-3-phosphate dehydrogenase [NAD(+)] to synthesize sn-glycerol 3-phosphate. Second, the mitochondrial outer membrane enzyme glycerol-3-phosphate acyltransferase esterifies an acyl-group to the sn-1 position of sn-glycerol 3-phosphate to form 1-acyl-sn-glycerol 3-phosphate (lysophosphatidic acid or LPA). Third, the enzyme 1-acyl-sn-glycerol-3-phosphate acyltransferase converts LPA into phosphatidic acid (PA or 1,2-diacyl-sn-glycerol 3-phosphate) by esterifying an acyl-group to the sn-2 position of the glycerol backbone. PA is then transferred to the inner mitochondrial membrane to continue cardiolipin synthesis. Fourth, magnesium-dependent phosphatidate cytidylyltransferase catalyzes the conversion of PA into CDP-diacylglycerol. Fifth, CDP-diacylglycerol--glycerol-3-phosphate 3-phosphatidyltransferase synthesizes phosphatidylglycerophosphate (PGP). Sixth, phosphatidylglycerophosphatase and protein-tyrosine phosphatase dephosphorylates PGP to form phosphatidylglycerol (PG). Last, cardiolipin synthase catalyzes the synthesis of cardiolipin by transferring a phosphatidyl group from a second CDP-diacylglycerol to PG. It requires a divalent metal cation cofactor.

References:
PMID 16678169, PMID 21173190, PMID 22409430, PMID 16460752, PMID 24549054, PMID 7772607, PMID 14702039, PMID 17974005